Purine metabolism in Chlorobium phaeobacteroides (strain BS1)
Subsystem of Path2Models BMID000000141762, a genome-scale metabolic model of Chlorobium phaeobacteroides (strain BS1). It holds 86 reactions and 86 genes.
The model assigns no subsystems; reactions are grouped by the KEGG pathway of their KEGG reaction, so a group may be only a fragment of its pathway. Arrows are two-way because the pipeline did not curate directions.

reaction | equation | compartment | EC | gene rule | PMID
ATP:D-ribose-5-phosphate diphosphotransferase | H(+) + AMP + 5-phosphoribosyl diphosphate ⇌ ATP + D-ribose 5-phosphate | intracellular | 2.7.6.1 | Cphamn1_0985 or MetaCyc_GHME_1012_MONOMER | -
D-Ribose 1,5-phosphomutase | alpha-D-ribose 1-phosphate(2-) ⇌ D-ribose 5-phosphate | intracellular | 5.4.2.2, 5.4.2.7 | Cphamn1_1187 | -
5'-Inosinate phosphoribohydrolase | hypoxanthine + D-ribose 5-phosphate ⇌ IMP(2-) + H2O | intracellular | 3.2.2.12 | Cphamn1_1746 | -
IMP:L-aspartate ligase (GDP-forming) | H(+) + IMP(2-) + L-aspartate(1-) + GTP ⇌ 2 H(+) + GDP(2-) + N(6)-(1,2-dicarboxylatoethyl)-AMP(4-) + phosphate | intracellular | 6.3.4.4 | Cphamn1_2262 or MetaCyc_GHME_2314_MONOMER | -
N6-(1,2-dicarboxyethyl)AMP AMP-lyase (fumarate-forming) | AMP + fumarate(2-) ⇌ N(6)-(1,2-dicarboxylatoethyl)-AMP(4-) | intracellular | 4.3.2.2 | Cphamn1_1526 or MetaCyc_GHME_1562_MONOMER | -
2'-Deoxyguanosine 5'-diphosphate:oxidized-thioredoxin 2'-oxidoreductase | thioredoxin + GDP(2-) ⇌ thioredoxin disulfide + H2O + dGDP | intracellular | 1.17.4.1 | Cphamn1_0800 | -
ATP:dGMP phosphotransferase | dGDP + ADP ⇌ ATP + dGMP(2-) | intracellular | 2.7.4.12, 2.7.4.8 | Cphamn1_0408 | -
2'-Deoxyguanosine 5'-monophosphate phosphohydrolase | H2O + dGMP(2-) ⇌ 2'-deoxyguanosine + phosphate | intracellular | 3.1.3.2, 3.1.3.31, 3.1.3.5, 3.1.3.6, 3.6.1.11 | Cphamn1_2041 | -
Deoxyguanosine:orthophosphate ribosyltransferase | guanine + 2-deoxy-alpha-D-ribose 1-phosphate(2-) ⇌ 2'-deoxyguanosine + phosphate | intracellular | 2.4.2.1, 2.4.2.4 | Cphamn1_1782 or MetaCyc_GHME_1827_MONOMER | -
ATP:deoxyguanosine 5'-phosphotransferase | H(+) + dGMP(2-) + ADP ⇌ ATP + 2'-deoxyguanosine | intracellular | 2.7.1.113, 2.7.1.74 | Cphamn1_2041 | -
2'-Deoxyguanosine 5'-triphosphate diphosphohydrolase | H2O + dGTP(3-) ⇌ H(+) + diphosphate(3-) + dGMP(2-) | intracellular | 3.5.4.25, 3.6.1.-, 3.6.1.19, 3.6.1.23, 3.6.1.55, 3.6.1.56 | Cphamn1_0246 or Cphamn1_1868 | -
5-phosphoribosylamine:diphosphate phospho-alpha-D-ribosyltransferase (glutamate-amidating) | H2O + L-glutamine zwitterion + 5-phosphoribosyl diphosphate ⇌ diphosphate(3-) + 5-phosphonato-D-ribosylaminium(1-) + L-glutamate | intracellular | 2.4.2.14 | Cphamn1_1885 or MetaCyc_GHME_1935_MONOMER | -
Xanthosine-5'-phosphate:L-glutamine amido-ligase (AMP-forming) | H2O + 5'-xanthylate(2-) + ATP + L-glutamine zwitterion ⇌ 2 H(+) + diphosphate(3-) + GMP(3-) + AMP + L-glutamate | intracellular | 6.3.4.1, 6.3.5.2 | Cphamn1_0342 or MetaCyc_GHME_360_MONOMER or MetaCyc_GHME_791_MONOMER | -
5'-Phosphoribosylformylglycinamide:L-glutamine amido-ligase (ADP-forming) | H2O + ATP + L-glutamine zwitterion + N(2)-formyl-N(1)-(5-phospho-D-ribosyl)glycinamide(2-) ⇌ H(+) + 2-(Formamido)-N1-(5-prime-phosphoribosyl)acetamidine + ADP + L-glutamate + phosphate | intracellular | 6.3.5.3 | Cphamn1_1010 or Cphamn1_1011 or Cphamn1_1273 or MetaCyc_GHME_1037_MONOMER or MetaCyc_GHME_1038_MONOMER or MetaCyc_GHME_1309_MONOMER | -
2-(Formamido)-N1-(5-phosphoribosyl)acetamidine cyclo-ligase (ADP-forming) | H(+) + ATP + 2-(Formamido)-N1-(5-prime-phosphoribosyl)acetamidine ⇌ H(+) + 5-amino-1-(5-phosphonato-D-ribosyl)imidazol-3-ium + ADP + phosphate | intracellular | 6.3.3.1 | Cphamn1_2444 or MetaCyc_GHME_2497_MONOMER | -
5-amino-1-(5-phospho-D-ribosyl)imidazole:carbon-dioxide ligase (ADP-forming) | 2 H(+) + 5-carboxylatoamino-1-(5-O-phosphonato-D-ribosyl)imidazole(3-) + ADP + phosphate ⇌ ATP + 5-amino-1-(5-phosphonato-D-ribosyl)imidazol-3-ium + bicarbonate | intracellular | 6.3.4.18 | MetaCyc_GHME_2612_MONOMER | -
1-(5-phospho-D-ribosyl)-5-amino-4-imidazolecarboxylate carboxy-lyase | 2 H(+) + 5-amino-1-(5-phosphonato-D-ribosyl)imidazole-4-carboxylate ⇌ CO(2) + 5-amino-1-(5-phosphonato-D-ribosyl)imidazol-3-ium | intracellular | 4.1.1.21 | MetaCyc_GHME_679_MONOMER or MetaCyc_GHME_2612_MONOMER | -
ATP:carbamate phosphotransferase | 2 H(+) + carbamoyl phosphate(2-) + ADP ⇌ CO(2) + NH4(+) + ATP | intracellular | 2.7.2.2 | - | -
Deoxyadenosine aminohydrolase | H(+) + H2O + 2'-deoxyadenosine ⇌ NH4(+) + 2'-deoxyinosine | intracellular | 3.5.4.17, 3.5.4.4 | Cphamn1_1745 or MetaCyc_GHME_1790_MONOMER | -
Deoxyinosine:orthophosphate ribosyltransferase | hypoxanthine + 2-deoxy-alpha-D-ribose 1-phosphate(2-) ⇌ phosphate + 2'-deoxyinosine | intracellular | 2.4.2.1, 2.4.2.4 | Cphamn1_1782 or MetaCyc_GHME_1827_MONOMER | -
Adenosine aminohydrolase | H(+) + H2O + adenosine ⇌ NH4(+) + inosine | intracellular | 3.5.4.4 | Cphamn1_1745 or MetaCyc_GHME_1790_MONOMER | -
Inosine 5'-monophosphate phosphohydrolase | inosine + phosphate ⇌ IMP(2-) + H2O | intracellular | 3.1.3.1, 3.1.3.31, 3.1.3.5 | Cphamn1_2041 | -
IMP:NAD+ oxidoreductase | H(+) + NADH(2-) + 5'-xanthylate(2-) ⇌ IMP(2-) + H2O + NAD(+) | intracellular | 1.1.1.205 | Cphamn1_1049 or MetaCyc_GHME_1078_MONOMER | -
IMP:diphosphate phospho-D-ribosyltransferase | hypoxanthine + 5-phosphoribosyl diphosphate ⇌ diphosphate(3-) + IMP(2-) | intracellular | 2.4.2.8 | Cphamn1_1746 or MetaCyc_GHME_1791_MONOMER | -
Inosine 5'-triphosphate pyrophosphohydrolase | H2O + ITP(3-) ⇌ H(+) + diphosphate(3-) + IMP(2-) | intracellular | 3.6.1.-, 3.6.1.19, 3.6.1.8 | Cphamn1_0246 or Cphamn1_1868 | -
IMP 1,2-hydrolase (decyclizing) | IMP(2-) + H2O ⇌ 5-formamido-1-(5-phospho-D-ribosyl)imidazole-4-carboxamide(2-) | intracellular | 2.1.2.3, 3.5.4.10 | Cphamn1_1877 or MetaCyc_GHME_1926_MONOMER | -
10-Formyltetrahydrofolate:5'-phosphoribosyl-5-amino-4-imidazolecarboxamide formyltransferase | 10-formyltetrahydrofolate(2-) + 5-amino-1-(5-phospho-D-ribosyl)imidazole-4-carboxamide(2-) ⇌ 5-formamido-1-(5-phospho-D-ribosyl)imidazole-4-carboxamide(2-) + (6S)-5,6,7,8-tetrahydrofolate | intracellular | 2.1.2.3 | Cphamn1_1877 or Cphamn1_1878 or Cphamn1_2557 or MetaCyc_GHME_1926_MONOMER | -
5-formaminoimidazole-4-carboxamide-1-beta-D-ribofuranosyl 5'-monophosphate synthetase | ATP + 5-amino-1-(5-phospho-D-ribosyl)imidazole-4-carboxamide(2-) + formate ⇌ 5-formamido-1-(5-phospho-D-ribosyl)imidazole-4-carboxamide(2-) + ADP + phosphate | intracellular | 6.3.4.- | Cphamn1_1877 | -
10-Formyltetrahydrofolate:5'-phosphoribosylglycinamide formyltransferase | H(+) + N(2)-formyl-N(1)-(5-phospho-D-ribosyl)glycinamide(2-) + (6S)-5,6,7,8-tetrahydrofolate ⇌ 10-formyltetrahydrofolate(2-) + N(1)-(5-phospho-D-ribosyl)glycinamide(1-) | intracellular | 2.1.2.2 | Cphamn1_1878 or Cphamn1_2557 or Cphamn1_1877 or MetaCyc_GHME_1927_MONOMER | -
5-Phospho-D-ribosylamine:glycine ligase (ADP-forming) | H(+) + N(1)-(5-phospho-D-ribosyl)glycinamide(1-) + ADP + phosphate ⇌ glycine + ATP + 5-phosphonato-D-ribosylaminium(1-) | intracellular | 6.3.4.13 | Cphamn1_0532 or MetaCyc_GHME_554_MONOMER | -
ATP:polynucleotide adenylyltransferase | ATP + A 3'-phosphopolynucleotide ⇌ diphosphate(3-) + A 3'-phosphopolynucleotide | intracellular | 2.7.7.19, 2.7.7.48, 2.7.7.6 | Cphamn1_0319 or Cphamn1_0320 or Cphamn1_2269 | -
polyribonucleotide:phosphate adenylyltransferase | A 3'-phosphopolynucleotide + phosphate ⇌ A 3'-phosphopolynucleotide + ADP | intracellular | 2.7.7.8 | Cphamn1_0552 | -
polyribonucleotide:phosphate guanylyltransferase | A 3'-phosphopolynucleotide + phosphate ⇌ GDP(2-) + A 3'-phosphopolynucleotide | intracellular | 2.7.7.8 | Cphamn1_0552 | -
GTP:RNA guanylyltransferase (DNA-directed) | A 3'-phosphopolynucleotide + GTP ⇌ diphosphate(3-) + A 3'-phosphopolynucleotide | intracellular | 2.7.7.48, 2.7.7.6 | Cphamn1_0319 or Cphamn1_0320 or Cphamn1_2269 | -
Deoxyadenosine 5'-triphosphate:DNA deoxynucleotidyltransferase (DNA-directed) | diphosphate(3-) + DNA ⇌ dATP + DNA | intracellular | 2.7.7.7 | Cphamn1_0002 or Cphamn1_0479 or Cphamn1_0540 or Cphamn1_0606 or Cphamn1_1014 or Cphamn1_1305 or Cphamn1_2155 or Cphamn1_2201 | -
2'-Deoxyadenosine 5'-triphosphate:oxydized-thioredoxin 2'-oxidoreductase | thioredoxin + ATP ⇌ thioredoxin disulfide + H2O + dATP | intracellular | 1.17.4.2 | Cphamn1_1191 | -
ATP:dADP phosphotransferase | ATP + dADP ⇌ dATP + ADP | intracellular | 2.7.4.6 | Cphamn1_2236 or MetaCyc_GHME_2288_MONOMER | -
dATP:pyruvate 2-O-phosphotransferase | pyruvate + dATP ⇌ H(+) + dADP + phosphoenolpyruvate | intracellular | 2.7.1.40 | Cphamn1_2236 | -
2'-Deoxyadenosine 5'-diphosphate:oxidized-thioredoxin 2'-oxidoreductase | thioredoxin + ADP ⇌ thioredoxin disulfide + H2O + dADP | intracellular | 1.17.4.1 | Cphamn1_0800 or MetaCyc_GHME_825_MONOMER | -
ATP:dAMP phosphotransferase | dADP + ADP ⇌ ATP + dAMP | intracellular | 2.7.4.11, 2.7.4.3 | Cphamn1_1429 | -
2'-Deoxyadenosine 5'-monophosphate phosphohydrolase | H2O + dAMP ⇌ 2'-deoxyadenosine + phosphate | intracellular | 3.1.3.5 | Cphamn1_2041 | -
Deoxyadenosine:orthophosphate ribosyltransferase | adenine + 2-deoxy-alpha-D-ribose 1-phosphate(2-) ⇌ 2'-deoxyadenosine + phosphate | intracellular | 2.4.2.1, 2.4.2.4 | Cphamn1_1782 or MetaCyc_GHME_1827_MONOMER | -
ATP:deoxyadenosine 5'-phosphotransferase | H(+) + dAMP + ADP ⇌ ATP + 2'-deoxyadenosine | intracellular | 2.7.1.74, 2.7.1.76 | Cphamn1_2041 | -
2'-Deoxyguanosine 5'-triphosphate:oxydized-thioredoxin 2'-oxidoreductase | thioredoxin + GTP ⇌ thioredoxin disulfide + H2O + dGTP(3-) | intracellular | 1.17.4.2 | Cphamn1_1191 | -
ATP:dGDP phosphotransferase | H(+) + ATP + dGDP ⇌ dGTP(3-) + ADP | intracellular | 2.7.4.6 | Cphamn1_2236 or MetaCyc_GHME_2288_MONOMER | -
Deoxyguanosine 5'-triphosphate:DNA deoxynucleotidyltransferase (DNA-directed) | diphosphate(3-) + DNA ⇌ dGTP(3-) + DNA | intracellular | 2.7.7.7 | Cphamn1_0002 or Cphamn1_0479 or Cphamn1_0540 or Cphamn1_0606 or Cphamn1_1014 or Cphamn1_1305 or Cphamn1_2155 or Cphamn1_2201 | -
dGTP:pyruvate 2-O-phosphotransferase | pyruvate + dGTP(3-) ⇌ H(+) + dGDP + phosphoenolpyruvate | intracellular | 2.7.1.40 | Cphamn1_2236 | -
ATP:pyruvate 2-O-phosphotransferase | pyruvate + ATP ⇌ H(+) + ADP + phosphoenolpyruvate | intracellular | 2.7.1.40 | Cphamn1_2236 | -
GTP:pyruvate 2-O-phosphotransferase | H(+) + pyruvate + GTP ⇌ H(+) + GDP(2-) + phosphoenolpyruvate | intracellular | 2.7.1.40 | Cphamn1_2236 | -
ATP:GMP phosphotransferase | H(+) + GMP(3-) + ATP ⇌ GDP(2-) + ADP | intracellular | 2.7.4.8 | Cphamn1_0408 or MetaCyc_GHME_428_MONOMER | -
ATP:GDP phosphotransferase | H(+) + GTP + ADP ⇌ ATP + GDP(2-) | intracellular | 2.7.4.6, 2.7.4.8 | Cphamn1_2236 or MetaCyc_GHME_2288_MONOMER | -
GTP phosphohydrolase | H(+) + H2O + GTP ⇌ H(+) + GDP(2-) + phosphate | intracellular | 3.6.1.15, 3.6.1.3, 3.6.1.5, 3.6.5.-, 3.6.5.1, 3.6.5.2, 3.6.5.3, 3.6.5.4, 3.6.5.5, 3.6.5.6, 3.6.5.n1 | MetaCyc_GHME_1111_MONOMER or MetaCyc_GHME_2109_MONOMER or MetaCyc_GHME_2362_MONOMER | -
guanosine-3',5'-bis(diphosphate) 3'-diphosphohydrolase | H(+) + guanosine 3',5'-bis(diphosphate) + H2O ⇌ diphosphate(3-) + GDP(2-) | intracellular | 3.1.7.2 | MetaCyc_GHME_2080_MONOMER | -
AMP:diphosphate phospho-D-ribosyltransferase | adenine + 5-phosphoribosyl diphosphate ⇌ diphosphate(3-) + AMP | intracellular | 2.4.2.7, 2.4.2.8 | Cphamn1_1995 or MetaCyc_GHME_2046_MONOMER | -
Xanthosine-5'-phosphate:ammonia ligase (AMP-forming) | 2 H(+) + diphosphate(3-) + GMP(3-) + AMP ⇌ NH4(+) + 5'-xanthylate(2-) + ATP | intracellular | 6.3.4.1, 6.3.5.2 | Cphamn1_0342 or MetaCyc_GHME_360_MONOMER | -
Guanine aminohydrolase | H(+) + H2O + guanine ⇌ NH4(+) + 9H-xanthine | intracellular | 3.5.4.3 | - | -
Xanthosine:orthophosphate ribosyltransferase | 9H-xanthine + alpha-D-ribose 1-phosphate(2-) ⇌ xanthosine + phosphate | intracellular | 2.4.2.-, 2.4.2.1 | Cphamn1_1782 or MetaCyc_GHME_1827_MONOMER | -
Xanthosine 5'-phosphate phosphohydrolase | H2O + 5'-xanthylate(2-) ⇌ xanthosine + phosphate | intracellular | 3.1.3.5 | Cphamn1_2041 | -
XMP:pyrophosphate phosphoribosyltransferase | 9H-xanthine + 5-phosphoribosyl diphosphate ⇌ diphosphate(3-) + 5'-xanthylate(2-) | intracellular | 2.4.2.22, 2.4.2.8 | Cphamn1_1746 | -
GMP:diphosphate 5-phospho-alpha-D-ribosyltransferase | guanine + 5-phosphoribosyl diphosphate ⇌ diphosphate(3-) + GMP(3-) | intracellular | 2.4.2.22, 2.4.2.7, 2.4.2.8 | Cphamn1_1746 or Cphamn1_1995 or MetaCyc_GHME_1791_MONOMER | -
Guanosine 5'-monophosphate phosphohydrolase | guanosine + phosphate ⇌ GMP(3-) + H2O | intracellular | 3.1.3.1, 3.1.3.2, 3.1.3.25, 3.1.3.31, 3.1.3.5, 3.1.3.6, 3.6.1.11 | Cphamn1_2041 | -
GTP diphosphohydrolase (diphosphate-forming) | H2O + GTP ⇌ H(+) + diphosphate(3-) + GMP(3-) | intracellular | 3.5.4.25, 3.6.1.19, 3.6.1.55, 3.6.1.8, 3.6.1.9 | Cphamn1_0246 or Cphamn1_1868 | -
ATP:sulfate adenylyltransferase | H(+) + ATP + sulfate ⇌ diphosphate(3-) + adenosine 5'-phosphosulfate | intracellular | 2.7.7.4 | Cphamn1_1839 or MetaCyc_GHME_1888_MONOMER | -
ATP:adenylylsulfate 3'-phosphotransferase | H(+) + 3'-phosphoadenosine-5'-phosphosulfate + ADP ⇌ adenosine 5'-phosphosulfate + ATP | intracellular | 2.7.1.25 | Cphamn1_1909 or Cphamn1_1898 or MetaCyc_GHME_1959_MONOMER | -
XTP pyrophosphohydrolase | H(+) + diphosphate(3-) + 5'-xanthylate(2-) ⇌ XTP(3-) + H2O | intracellular | 3.6.1.-, 3.6.1.19 | Cphamn1_0246 or Cphamn1_1868 | -
2'-Deoxyinosine-5'-triphosphate pyrophosphohydrolase | dITP + H2O ⇌ H(+) + diphosphate(3-) + dIMP | intracellular | 3.6.1.-, 3.6.1.19 | Cphamn1_0246 or Cphamn1_1868 | -
1-(5'-Phosphoribosyl)-5-amino-4-imidazolecarboxamide:pyrophosphate phosphoribosyltransferase | 5-phosphoribosyl diphosphate + 5-amino-4-imidazolecarboxyamide ⇌ diphosphate(3-) + 5-amino-1-(5-phospho-D-ribosyl)imidazole-4-carboxamide(2-) | intracellular | 2.4.2.7 | Cphamn1_1995 | -
1-(5'-Phosphoribosyl)-5-amino-4-(N-succinocarboxamide)-imidazole AMP-lyase | (2S)-2-[5-amino-1-(5-O-phosphonato-beta-D-ribosyl)imidazole-4-carboxamido]succinate ⇌ 5-amino-1-(5-phospho-D-ribosyl)imidazole-4-carboxamide(2-) + fumarate(2-) | intracellular | 4.3.2.2 | Cphamn1_1526 or MetaCyc_GHME_1562_MONOMER | -
GTP diphosphate-lyase (cyclizing; 3',5'-cyclic-GMP-forming) | diphosphate(3-) + 3',5'-cyclic GMP(1-) ⇌ GTP | intracellular | 4.6.1.1, 4.6.1.2 | MetaCyc_GHME_1254_MONOMER or MetaCyc_GHME_1691_MONOMER | -
ATP diphosphate-lyase (cyclizing; 3',5'-cyclic-AMP-forming) | ATP ⇌ diphosphate(3-) + 3',5'-cyclic AMP(1-) | intracellular | 4.6.1.1 | MetaCyc_GHME_1254_MONOMER or MetaCyc_GHME_1691_MONOMER | -
inosine:phosphate alpha-D-ribosyltransferase | hypoxanthine + alpha-D-ribose 1-phosphate(2-) ⇌ inosine + phosphate | intracellular | 2.4.2.1, 2.4.2.15, 2.4.2.44 | Cphamn1_1782 or MetaCyc_GHME_1827_MONOMER | -
1-(5-Phosphoribosyl)-5-amino-4-carboxyimidazole:L-aspartate ligase (ADP-forming) | H(+) + (2S)-2-[5-amino-1-(5-O-phosphonato-beta-D-ribosyl)imidazole-4-carboxamido]succinate + ADP + phosphate ⇌ ATP + L-aspartate(1-) + 5-amino-1-(5-phosphonato-D-ribosyl)imidazole-4-carboxylate | intracellular | 6.3.2.6 | Cphamn1_1105 or MetaCyc_GHME_1137_MONOMER | -
5-carboxyamino-1-(5-phospho-D-ribosyl)imidazole carboxymutase | 5-amino-1-(5-phosphonato-D-ribosyl)imidazole-4-carboxylate ⇌ 5-carboxylatoamino-1-(5-O-phosphonato-D-ribosyl)imidazole(3-) | intracellular | 5.4.99.18 | Cphamn1_0657 or MetaCyc_GHME_679_MONOMER | -
ATP:ADP phosphatransferase | ATP + ADP ⇌ ATP + ADP | intracellular | 2.4.2.12, 2.7.4.6, 3.6.4.10 | Cphamn1_2236 | -
ATP:AMP phosphotransferase | AMP + ATP ⇌ 2 ADP | intracellular | 2.7.4.3 | Cphamn1_1429 or MetaCyc_GHME_1466_MONOMER | -
ATP:IDP phosphotransferase | H(+) + ATP + IDP ⇌ ITP(3-) + ADP | intracellular | 2.7.4.6 | Cphamn1_2236 | -
guanosine 3'-diphosphate 5'-triphosphate 5'-phosphohydrolase | 2 H(+) + guanosine 3',5'-bis(diphosphate) + phosphate ⇌ H(+) + guanosine 3'-diphosphate 5'-triphosphate + H2O | intracellular | 3.6.1.11, 3.6.1.40 | Cphamn1_0489 or Cphamn1_2448 or MetaCyc_GHME_511_MONOMER | -
ATP:GTP 3'-diphosphotransferase | H(+) + AMP + guanosine 3'-diphosphate 5'-triphosphate ⇌ ATP + GTP | intracellular | 2.7.6.5 | Cphamn1_2029 or MetaCyc_GHME_2080_MONOMER | -
ATP:dIDP phosphotransferase | dIDP + ATP ⇌ dITP + ADP | intracellular | 2.7.4.6 | Cphamn1_2236 | -
ATP:adenosine 5'-phosphotransferase | H(+) + AMP + ADP ⇌ adenosine + ATP | intracellular | 2.7.1.20, 2.7.1.74 | Cphamn1_2041 | -
Adenosine 5'-monophosphate phosphohydrolase | adenosine + phosphate ⇌ AMP + H2O | intracellular | 3.1.3.1, 3.1.3.2, 3.1.3.31, 3.1.3.5, 3.1.3.6, 3.6.1.11, 3.6.1.5, 3.6.1.9 | Cphamn1_2041 | -
Adenosine:phosphate alpha-D-ribosyltransferase | adenosine + phosphate ⇌ adenine + alpha-D-ribose 1-phosphate(2-) | intracellular | 2.4.2.1, 2.4.2.28 | Cphamn1_1782 or MetaCyc_GHME_1827_MONOMER | -
Adenosine ribohydrolase | H2O + adenosine ⇌ adenine + beta-D-ribose | intracellular | 3.2.2.1, 3.2.2.7, 3.2.2.8 | Cphamn1_1782 | -
guanosine:phosphate alpha-D-ribosyltransferase | guanine + alpha-D-ribose 1-phosphate(2-) ⇌ guanosine + phosphate | intracellular | 2.4.2.1, 2.4.2.15 | Cphamn1_1782 | -
ATP phosphohydrolase | H2O + ATP ⇌ H(+) + ADP + phosphate | intracellular | 3.6.3.6 | MetaCyc_GHME_102_MONOMER or MetaCyc_GHME_2041_MONOMER or MetaCyc_GHME_767_MONOMER or MetaCyc_GHME_1846_MONOMER or MetaCyc_GHME_2397_MONOMER | -
nucleoside-triphosphate:AMP phosphotransferase | H(+) + ribonucleoside diphosphate + ADP ⇌ AMP + ribonucleoside triphosphate | intracellular | 2.7.4.10 | MetaCyc_GHME_1466_MONOMER | -